664662.50 (emmamglass/PATHGENN), a genome-scale metabolic model of Borreliella bavariensis: subsystems with one or two reactions
The model file names no subsystems; reactions are grouped by the subsystem or pathway that their identifiers have in BiGG, VMH, KEGG or MetaCyc, so a group may be only a fragment of its pathway.
Gene identifiers with a prefix, such as bga:BG0200, appear to be sequence matches in KEGG and can belong to other species.

Lysine biosynthesis
- meso-2,6-Diaminopimelate + UDP-N-acetylmuramoyl-L-alanyl-D-glutamate + ATP => UDP-N-acetylmuramoyl-L-alanyl-D-gamma-glutamyl-meso-2-6-diaminopimelate + ADP + Phosphate + H+ in the cytosol. Udp-N-Acetylmuramoyl-L-Alanyl-D-Glutamate:(L)-Meso-2,6-Diaminoheptanedioate Gamma-Ligase (Adp-Forming) (EC 6.3.2.13), encoded by bga:BG0200.
- Ala-Ala + UDP-N-acetylmuramoyl-L-alanyl-D-gamma-glutamyl-meso-2-6-diaminopimelate + ATP <=> ADP + UDP-N-acetylmuramoyl-L-alanyl-D-glutamyl-6-carboxy-L-lysyl-D-alanyl- D-alanine + Phosphate + H+ in the cytosol. UDP-N-acetylmuramoyl-L-alanyl-D-glutamyl-meso-2,6-diaminopimeloyl-D-alanyl-D-alanine synthetase (EC 6.3.2.10, 6.3.2.15), encoded by halk:CUU95_12670 or hmo:HM1_1592 or bga:BG0308 or net:Neut_0908.

Alanine, aspartate and glutamate metabolism
- L-Asparagine + H2O => L-Aspartate + NH3 in the cytosol. ASNN (EC 3.5.1.1, 3.5.1.38), encoded by hht:F506_08165.
- L-Glutamine + H2O => L-Glutamate + NH3 in the cytosol. GLUN (EC 3.5.1.2, 3.5.1.38, 6.3.5.4), encoded by hht:F506_08165 or haxi:HAALTHF_04080n.

Pentose and glucuronate interconversions
- UTP + Glucose-1-phosphate <=> UDP-glucose + PPi in the cytosol. GALU (EC 2.7.7.9), encoded by bga:BG0003 or bga:BG0209 or bbn:BbuN40_0207.
- D-Lyxulose + ATP <=> D-Xylulose5-phosphate + ADP + H+ in the cytosol. Xylulokinase (EC 2.7.1.17), encoded by ock:EXM22_11490.

Carbon fixation in photosynthetic organisms
- Glycerone-phosphate + D-Erythrose4-phosphate <=> Sedoheptulose 1,7-bisphosphate in the cytosol. Sedoheptulose 1,7-Bisphosphate D-Glyceraldehyde-3-Phosphate-Lyase (EC 4.1.2.-, 4.1.2.13), encoded by bga:BG0453.

Lipoic acid metabolism
- Apoprotein + Octanoyl-ACP <=> Protein N6-(octanoyl)lysine + ACP + H+ in the cytosol. octanoyl-[acp]:protein N6-octanoyltransferase (EC 2.3.1.181), encoded by pcre:NCTC12858_00622.

Fatty acid biosynthesis
- Palmitate + ATP + CoA => Palmitoyl-CoA + PPi + AMP + H+ in the cytosol. Acyl-Coenzyme A Ligase (EC 6.2.1.3), encoded by bga:BG0139 or bga:BG0606.

Phenylalanine metabolism
- 2-Phenylacetamide + H2O + H+ <=> NH3 + PACT in the cytosol. 2-phenylacetamide amidohydrolase (EC 3.5.1.4), encoded by lagg:B0E33_10030.
- PACT + ATP + CoA => Phenylacetyl-CoA + PPi + AMP + 2 H+ in the cytosol. Phenylacetate-Coa Ligase (EC 6.2.1.30), encoded by dwd:DSCW_47150.

Aminoacyl-tRNA biosynthesis
- Glu-tRNA(Gln) + H2O + ATP + L-Glutamine <=> Gln-tRNA(Gln) + ADP + Phosphate + L-Glutamate + H+ in the cytosol. Glu-Trna(Gln):L-Glutamine Amido-Ligase(Adp-Forming) (EC 6.3.5.7), encoded by bga:BG0343 or bga:BG0342 or bga:BG0344.
- Asn-tRNA(Asn) + ADP + Phosphate + L-Glutamate + 2 H+ <=> Asp-tRNA(Asn) + H2O + ATP + L-Glutamine in the cytosol. Asp-tRNA(Asn):L-glutamine amido-ligase (ADP-forming) (EC 6.3.5.6), encoded by bga:BG0343 or bga:BG0342 or bga:BG0344.

Histidine metabolism
- phosphoribosylformiminoaicar-phosphate <=> phosphoribulosylformimino-AICAR-phosphate in the cytosol. 1-(5-Phosphoribosyl)-5-[(5-Phosphoribosylamino)Methylideneamino]Imidazole-4-Carboxamide Ketol-Isomerase (EC 5.3.1.16), encoded by str:Sterm_2179.

Chloroalkane and chloroalkene degradation
- Ethyne + H2O + ATP + H+ + Reducedferredoxin <=> Ethylene + ADP + Phosphate + Oxidizedferredoxin in the cytosol. Reduced Ferredoxin:Acetylene Oxidoreductase (Atp-Hydrolysing) (EC 1.18.6.1), encoded by mif:Metin_0054 or fhw:RN87_10125.

molybdenum cofactor biosynthesis
- Molybdate + 5'-O-{[({[(5aR,8R,9aR)-2-amino-4-oxo-6-sulfanyl-7-sulfido-3,5,5a,8,9a,10-hexahydro-4H-pyrano[3,2-g]pteridin-8-yl]methoxy}phosphinato)oxy]phosphinato}adenosine + H+ <=> Mo-molybdopterin + H2O + AMP in the cytosol. Adenylyl-Molybdopterin:Molybdate Molybdate Transferase (Amp-Forming) (EC 2.10.1.1), encoded by iva:Isova_2221 or aai:AARI_04680.

Glyoxylate and dicarboxylate metabolism
- 2-Phosphoglycolate + H2O => Glycolate + Phosphate in the cytosol. Phosphoglycolate Phosphatase, Glyoxysomal (EC 3.1.3.18), encoded by tpi:TREPR_1028 or bga:BG0699.

Phenylalanine, tyrosine and tryptophan biosynthesis
- Anthranilate + PRPP => N-5-phosphoribosyl-anthranilate + PPi + H+ in the cytosol. ANPRT (EC 2.4.2.18), encoded by daa:AKL17_1428.

D-Alanine metabolism
- L-Alanine <=> D-Alanine in the cytosol. ALAR (EC 5.1.1.1), encoded by bga:BG0158.
- ATP + 2 D-Alanine => ADP + Phosphate + H+ + Ala-Ala in the cytosol. ALAALAr (EC 6.3.2.4), encoded by bga:BG0199.

glycerol degradation V
- Phosphoenolpyruvate + Glycerone => Pyruvate + Glycerone-phosphate in the cytosol. Phosphoenolpyruvate:glycerone phosphotransferase (EC 2.7.1.121), encoded by mant:BHD05_11420.

Glycerolipid metabolism
- ATP + Glycerol <=> ADP + H+ + Glycerol-3-phosphate in the cytosol. ATP:glycerol 3-phosphotransferase (EC 2.7.1.30), encoded by bga:BG0244.

Taurine and hypotaurine metabolism
- ATP + Acetate <=> Acetylphosphate + ADP in the cytosol. Acetate Kinase (Ec:2.7.2.1) (EC 2.7.2.15), encoded by bga:BG0641.
- Phosphate + Acetyl-CoA <=> CoA + Acetylphosphate in the cytosol. Acetyl-Coa:Phosphate Acetyltransferase (EC 2.3.1.8), encoded by bga:BG0602.

Streptomycin biosynthesis
- D-Glucose + ATP <=> ADP + H+ + D-glucose-6-phosphate in the cytosol. Hexokinase (EC 2.7.1.1, 2.7.1.2), encoded by bce:BC0441 or plw:D5F53_09795.
- Inositol 3-phosphate + H2O => Phosphate + L-Inositol in the cytosol. Myo-Inositol-1(Or 4)-Monophosphatase (EC 3.1.3.25), encoded by bgn:BgCN_0539.

Sulfur metabolism
- H2O + 3-phosphoadenylylsulfate => Phosphate + APS in the cytosol. 3'-Phospho-5'-Adenylyl Sulfate 3'-Phosphohydrolase (EC 3.1.3.7), encoded by bgn:BgCN_0643.

Fatty Acid Degradation
- 2 Acetyl-CoA <=> Acetoacetyl-CoA + CoA in the cytosol. Acetyl-Coa C-Acyltransferase, Putative / 3-Ketoacyl-Coa Thiolase, Putative (EC 2.3.1.9), encoded by bga:BG0110.

Fatty acid elongation
- Butyryl-CoA + Acetyl-CoA <=> 3-Oxohexanoyl-CoA + CoA in the cytosol. Acetyl-Coa C-Acyltransferase, Putative / 3-Ketoacyl-Coa Thiolase, Putative (EC 2.3.1.16, 2.3.1.9), encoded by bga:BG0110.

Styrene degradation
- Acrylamide + H2O => Acrylate + NH3 in the cytosol. Acrylamidase (EC 3.5.1.4), encoded by lagg:B0E33_10030.

Tryptophan metabolism
- Indole-3-acetamide + H2O => Indoleacetate + NH3 in the cytosol. Indole Acetamide Hydrolase (EC 3.5.1.4), encoded by lagg:B0E33_10030.

Inositol phosphate metabolism
- Inositol 1-phosphate + H2O => L-Inositol + Phosphate in the cytosol. 1D-myo-Inositol 1-phosphate phosphohydrolase (EC 3.1.3.25), encoded by bgn:BgCN_0539.
- Inositol 4-phosphate + H2O => Phosphate + L-Inositol in the cytosol. 1D-myo-Inositol 4-phosphate phosphohydrolase (EC 3.1.3.25), encoded by bgn:BgCN_0539.

Glutathione metabolism
- R-S-Cysteinylglycine + H2O <=> R-S-Alanine + Glycine in the cytosol. Cytosol Aminopeptidase (EC 3.4.11.1, 3.4.11.2, 3.4.11.23), encoded by bga:BG0621.
- Cys-Gly + H2O <=> L-Cysteine + Glycine in the cytosol. L-cysteinylglycine dipeptidase (EC 3.4.11.1, 3.4.11.2, 3.4.11.23), encoded by bga:BG0621.

Synthesis and degradation of ketone bodies
- H2O + Acetyl-CoA + Acetoacetyl-CoA => CoA + H+ + HMG-CoA in the cytosol. Hydroxymethylglutaryl Coa Synthase, Mitochondrial (EC 2.3.3.10, 4.1.3.5), encoded by bga:BG0706.

Sphingolipid metabolism
- Sulfatide + H2O <=> Cerebroside + Sulfate + H+ in the cytosol. Sulfatide sulfohydrolase (EC 3.1.6.1, 3.1.6.8), encoded by vir:X953_15095.

Steroid hormone biosynthesis
- Estrone 3-sulfate + H2O => Estrone + Sulfate + H+ in the cytosol. Estrone 3-sulfate sulfohydrolase (EC 3.1.6.1, 3.1.6.2), encoded by vir:X953_15095.

iron reduction and absorption
- 2 Fe2+ [extracellular] => 2 Fe2+ [cytosol]. RXN-9458.ce, no gene assigned.

C4 photosynthetic carbon assimilation cycle, NAD-ME type
- L-Alanine [extracellular] => L-Alanine [cytosol]. L-alanine transport via diffusion (extracellular to periplasm), no gene assigned.